AGORA2 Salmonella enterica subsp enterica serovar Typhi str BL196: Butanoate metabolism
Organism: Salmonella enterica subsp enterica serovar Typhi str BL196
6 reactions and 6 genes.

1. (S)-3-Hydroxybutanoyl-coa[c] 3-epimerase (3HBCOAE), EC 5.1.2.3
   (S)-3-hydroxybutanoyl-CoA(4-) <=> (R)-3-hydroxybutanoyl-CoA(4-)  (cytosol)
   Genes: (STBL196_RS0112885 or STBL196_RS0116065) or (STBL196_RS0116065 or STBL196_RS0112885)

2. Glutaconyl-1-CoA carboxy-lyase (GLUTACCOACL)
   Glutaconoyl-CoA <=> crotonoyl-CoA(4-) + CO2  (cytosol)
   Genes: WP_001180878.1

3. acyl-CoA dehydrogenase (butanoyl-CoA) (ACOAD1), EC 1.3.8.1
   crotonoyl-CoA(4-) + H+ + NADH <=> Butanoyl-CoA + NAD+  (cytosol)
   Genes: STBL196_RS0101430

4. glutaryl-CoA dehydrogenase (GLUTCOADH2), EC 1.3.8.6
   FAD + glutaryl-CoA(5-) + H+ => crotonoyl-CoA(4-) + CO2 + FADH2  (cytosol)

5. succinate-semialdehyde dehydrogenase (NAD), reversible (SSALxr), EC 1.2.1.16, 1.2.1.24
   H2O + NAD+ + Succinic semialdehyde <=> 2 H+ + NADH + Succinate  (cytosol)
   Genes: STBL196_RS0108035

6. succinate-semialdehyde dehydrogenase (NADP), reversible (SSALyr), EC 1.2.1.16
   H2O + NADP+ + Succinic semialdehyde <=> 2 H+ + NADPH + Succinate  (cytosol)
   Genes: STBL196_RS0115930

Genes: STBL196_RS0112885, STBL196_RS0116065, STBL196_RS0101430, WP_001180878.1, STBL196_RS0108035, STBL196_RS0115930